Tyrosine metabolism in Klebsiella pneumoniae strain KP9723
Subsystem of iYL1228 strain model KP9723, a genome-scale metabolic model of Klebsiella pneumoniae strain KP9723. It holds 9 reactions and 10 genes.

reaction | equation | compartment | EC | gene rule | PMID
HPA3MO: 4 hydroxyphenylacetate 3 monooxygenase nadh | 4-Hydroxyphenylacetate + H+ + NADH + O2 => 3-4-Dihydroxyphenylacetate + H2O + NAD+ | cytosol | 1.14.14.9 | hpaC [KPN_04779] and hpaB [KPN_04780] | -
DHPDO: 3 4 dihydroxyphenylacetate 2 3 dioxygenase | 3-4-Dihydroxyphenylacetate + O2 => 2-Hydroxy-5-carboxymethylmuconate-Semialdehyde + H+ | cytosol | 1.13.11.15 | hpaD [KPN_04786] | -
CMCMSAD: 4 carboxy 2 hydroxymuconate 6 semialdehyde dehydrogenase | 2-Hydroxy-5-carboxymethylmuconate-Semialdehyde + H2O + NAD+ => 5-Carboxymethyl-2-hydroxymuconate + 2 H+ + NADH | cytosol | 1.1.1.312, 1.2.1.60 | hpaE [KPN_04787] | -
CMHMI: 5 carboxymethyl 2 hydroxymuconate delta isomerase | 5-Carboxymethyl-2-hydroxymuconate <=> 5-Carboxy-2-oxohept-3-enedioate | cytosol | 5.3.3.10 | hpaF [KPN_04785] | -
OPTCCL: 5 carboxy 2 oxohept 3 enedioate decarboxylation | 5-Carboxy-2-oxohept-3-enedioate + H+ => 2-Hydroxyhepta-2-4-dienedioate + CO2 | cytosol | - | hpaG [KPN_04789] | -
HHDDI: 2-hydroxyhepta-2,4-diene-1,7-dioate isomerase | 2-Hydroxyhepta-2-4-dienedioate <=> 2-Oxohept-3-ene-1,7-dioate | cytosol | - | hpaG [KPN_04788] | -
OHEDH: 2-oxo-hept-3-ene-1,7-dioate hydratase | 2-Oxohept-3-ene-1,7-dioate + H2O => 2,4-Dihydroxyhept-2-enedioate | cytosol | 4.2.1.- | hpaH [KPN_04784] | -
DHEDAA: 2,4-dihydroxyhept-2-ene-1,7-dioic acid aldolase | 2,4-Dihydroxyhept-2-enedioate => Pyruvate + Succinic semialdehyde | cytosol | 4.1.2, 4.1.2.52 | hpaI [KPN_04783] | -
SSALx: Succinate-semialdehyde dehydrogenase (NAD) | H2O + NAD+ + Succinic semialdehyde => 2 H+ + NADH + Succinate | cytosol | 1.2.1.16, 1.2.1.24 | gabD [KPN_00256] or KPN_04772 | -

Genes: hpaE, hpaF, hpaI, hpaD, hpaG, hpaC, hpaB, hpaH, gabD, KPN_04772